Peptide metabolism in Lactobacillus gasseri K7
Subsystem of AGORA2 Lactobacillus gasseri K7, a genome-scale metabolic model of Lactobacillus gasseri K7, version 2.01. It holds 18 reactions and 2 genes.
Reactions are grouped by the subsystem they have in other AGORA2 strains.

1. Hydrolysis of L-alanyl-L-aspartate, EC 3.4.11.23
   L-alanyl-L-aspartate + H2O <=> L-alanine + L-aspartate  (cytoplasm)
   Genes: LK7_RS03505 or LK7_RS04340
   MetaNetX MNXR63966

2. Hydrolysis of L-alanyl-L-glutamine, EC 3.4.11.23
   L-alanyl-L-glutamine + H2O <=> L-alanine + L-glutamine  (cytoplasm)
   Genes: LK7_RS03505 or LK7_RS04340
   MetaNetX MNXR63967

3. Hydrolysis of L-alanyl-L-glutamate, EC 3.4.11.23
   L-alanyl-L-glutamate + H2O <=> L-alanine + L-glutamate  (cytoplasm)
   Genes: LK7_RS03505 or LK7_RS04340
   MetaNetX MNXR46338

4. Hydrolysis of L-alanylglycine, EC 3.4.11.23
   L-alanylglycine + H2O <=> L-alanine + Glycine  (cytoplasm)
   Genes: LK7_RS03505 or LK7_RS04340
   MetaNetX MNXR63968

5. Hydrolysis of L-alanyl-L-histidine, EC 3.4.11.23
   L-alanyl-L-histidine + H2O <=> L-alanine + L-histidine  (cytoplasm)
   Genes: LK7_RS03505 or LK7_RS04340
   MetaNetX MNXR63969

6. Hydrolysis of L-alanyl-L-leucine, EC 3.4.11.23
   L-alanyl-L-leucine + H2O <=> L-alanine + L-leucine  (cytoplasm)
   Genes: LK7_RS03505 or LK7_RS04340
   MetaNetX MNXR14387

7. Hydrolysis of L-alanyl-L-threonine, EC 3.4.11.23
   L-alanyl-L-threonine + H2O <=> L-alanine + L-threonine  (cytoplasm)
   Genes: LK7_RS03505 or LK7_RS04340
   MetaNetX MNXR80879

8. Hydrolysis of L-methionyl-L-alanine, EC 3.4.11.23
   H2O + L-methionyl-L-alanine <=> L-alanine + L-methionine  (cytoplasm)
   Genes: LK7_RS03505 or LK7_RS04340
   MetaNetX MNXR80876

9. Hydrolysis of Glycyl-L-methionine, EC 3.4.11.23
   Glycyl-L-methionine + H2O <=> Glycine + L-methionine  (cytoplasm)
   Genes: LK7_RS03505 or LK7_RS04340
   MetaNetX MNXR63965

10. Hydrolysis of Glycyl-L-asparagine, EC 3.4.11.23
   Glycyl-L-asparagine + H2O <=> L-asparagine + Glycine  (cytoplasm)
   Genes: LK7_RS03505 or LK7_RS04340
   MetaNetX MNXR63971

11. Hydrolysis of Glycyl-L-aspartate, EC 3.4.11.23
   Glycyl-L-aspartate + H2O <=> L-aspartate + Glycine  (cytoplasm)
   Genes: LK7_RS03505 or LK7_RS04340
   MetaNetX MNXR63975

12. Hydrolysis of Glycyl-L-glutamine, EC 3.4.11.23
   Glycyl-L-glutamine + H2O <=> L-glutamine + Glycine  (cytoplasm)
   Genes: LK7_RS03505 or LK7_RS04340
   MetaNetX MNXR63972

13. Hydrolysis of Glycyl-L-glutamate, EC 3.4.11.23
   Glycyl-L-glutamate + H2O <=> L-glutamate + Glycine  (cytoplasm)
   Genes: LK7_RS03505 or LK7_RS04340
   MetaNetX MNXR63973

14. Hydrolysis of Glycylleucine, EC 3.4.11.2
   Glycylleucine + H2O <=> Glycine + L-leucine  (cytoplasm)
   Genes: LK7_RS03505 or LK7_RS04340
   MetaNetX MNXR100349

15. Hydrolysis of Glycylphenylalanine, EC 3.4.11.2
   Glycylphenylalanine + H2O <=> Glycine + L-phenylalanine  (cytoplasm)
   Genes: LK7_RS03505 or LK7_RS04340
   MetaNetX MNXR100357

16. Hydrolysis of Prolylglycine, EC 3.4.13.18
   Glycylproline + H2O <=> Glycine + L-proline  (cytoplasm)
   Genes: LK7_RS03505 or LK7_RS04340
   MetaNetX MNXR100360

17. Hydrolysis of Glycyl-L-tyrosine, EC 3.4.11.23
   Glycyl-L-tyrosine + H2O <=> Glycine + L-tyrosine  (cytoplasm)
   Genes: LK7_RS03505 or LK7_RS04340
   MetaNetX MNXR29607

18. Gly-Cys aminopeptidase
   Gly-Cys + H2O => L-cysteine + Glycine  (cytoplasm)
   Genes: LK7_RS03505 or LK7_RS04340
   MetaNetX MNXR29604

Genes: LK7_RS03505, LK7_RS04340